Central Metabolism in Bacillus simplex SH B26
Subsystem of EMBL GEMs Bacillus simplex SH B26, a genome-scale metabolic model of Bacillus simplex SH B26. It holds 3 reactions and 5 genes.
The model file names no subsystems; reactions are grouped by the subsystem or pathway that their identifiers have in BiGG, VMH, KEGG or MetaCyc, so a group may be only a fragment of its pathway.

1. Inositol 2-dehydrogenase, EC 1.1.1.18
   Myo-Inositol + NAD+ → H+ + NADH + 2-Inosose  (cytosol)
   Genes: WP_061461351.1

2. 3-oxoacid CoA-transferase (Succinyl-CoA: acetoacetate), EC 2.8.3.5
   Acetoacetate + Succinyl-CoA → Acetoacetyl-CoA + Succinate  (cytosol)
   Genes: (WP_034309718.1 and WP_061464613.1) or (WP_034309718.1 and WP_061464623.1)

3. Pyruvate,phosphate dikinase., EC 2.7.9.1
   ATP + Phosphate + Pyruvate → AMP + H+ + Phosphoenolpyruvate + Diphosphate  (cytosol)
   Genes: WP_061463669.1